One subsystem of bin27.fa_assembly.RAST.mdl (vicru93/Community-scale-metabolic-modelling-in-AD), a genome-scale metabolic model of an organism or community that the file does not name: 3 reactions and 4 genes.
The model file names no subsystems; reactions are grouped by the subsystem or pathway that their identifiers have in BiGG, VMH, KEGG or MetaCyc, so a group may be only a fragment of its pathway.

1. (S)-3-Hydroxybutanoyl-CoA:NAD+ oxidoreductase, EC 1.1.1.35, 1.1.1.211
   NAD + (S)-3-Hydroxybutyryl-CoA <=> NADH + H+ + Acetoacetyl-CoA  (cytosol)
   Genes: bin27.fa_assembly.RAST.CDS.1526 and bin27.fa_assembly.RAST.CDS.969 and bin27.fa_assembly.RAST.CDS.969_mRNA and bin27.fa_assembly.RAST.CDS.1526_mRNA

2. (S)-3-Hydroxybutanoyl-CoA hydro-lyase, EC 4.2.1.-, 4.2.1.17, 4.2.1.55
   (S)-3-Hydroxybutyryl-CoA => H2O + Crotonyl-CoA  (cytosol)
   Genes: bin27.fa_assembly.RAST.CDS.1526 and bin27.fa_assembly.RAST.CDS.969 and bin27.fa_assembly.RAST.CDS.969_mRNA and bin27.fa_assembly.RAST.CDS.1526_mRNA

3. Acetyl-CoA:acetyl-CoA C-acetyltransferase, EC 2.3.1.9
   2 Acetyl-CoA => CoA + Acetoacetyl-CoA  (cytosol)

Subsystem: Fatty Acid Degradation